One subsystem of 1812935.7 (emmamglass/ProbioticsAndWomensHealth), a genome-scale metabolic model of Enterobacter roggenkampii: 15 reactions and 25 genes.
The model file names no subsystems; reactions are grouped by the subsystem or pathway that their identifiers have in BiGG, VMH, KEGG or MetaCyc, so a group may be only a fragment of its pathway.
Gene identifiers with a prefix, such as ern:BFV67_04640, appear to be sequence matches in KEGG and can belong to other species.

1. (R)-Pantoate:NADP+ 2-oxidoreductase, EC 1.1.1.169
   Pantoate + NADP <-> 2-Dehydropantoate + NADPH + H+  (cytosol)
   Genes: ern:BFV67_04640 or sdz:Asd1617_00381 or ern:BFV67_05285

2. 3-CH3-2-OXOBUTANOATE-OH-CH3-XFER-RXN, EC 2.1.2.11
   H2O + 3-Methyl-2-oxobutanoate + 5-10-Methylenetetrahydrofolate <-> Tetrahydrofolate + 2-Dehydropantoate  (cytosol)
   Genes: ern:BFV67_03725

3. Acetolactate Synthase, EC 2.2.1.6
   2 Pyruvate + H+ -> ALCTT + CO2  (cytosol)
   Genes: ern:BFV67_00145 or enc:ECL_05013 or ern:BFV67_03440 or enc:ECL_00875 or rub:GBA63_11955 or ern:BFV67_21425 or ern:BFV67_05330 or ern:BFV67_00150

4. 2,3-Dihydroxy-3-Methylbutanoate:Nadp+ Oxidoreductase (Isomerizing), EC 1.1.1.86
   NADPH + H+ + ALCTT <-> NADP + 2,3-Dihydroxy-isovalerate  (cytosol)
   Genes: ern:BFV67_21395

5. 2,3-Dihydroxy-3-methylbutanoate hydro-lyase, EC 4.2.1.9
   2,3-Dihydroxy-isovalerate -> H2O + 3-Methyl-2-oxobutanoate  (cytosol)
   Genes: ern:BFV67_21410

6. ATP:pantothenate 4'-phosphotransferase, EC 2.7.1.33, 2.7.1.34
   Pantetheine + ATP <-> Phosphopantetheine + ADP + H+  (cytosol)
   Genes: ern:BFV67_00945

7. Pantetheine-Phosphate Adenylyltransferase, EC 2.7.7.3
   ATP + Phosphopantetheine -> PPi + Dephospho-CoA  (cytosol)
   Genes: ern:BFV67_00485

8. Dephospho-Coa Kinase, EC 2.7.1.24
   ATP + Dephospho-CoA -> ADP + CoA + H+  (cytosol)
   Genes: asu:Asuc_0609 or ern:BFV67_03560

9. Dephospho-CoA nucleotidohydrolase, EC 3.6.1.9
   H2O + Dephospho-CoA <-> AMP + 2 H+ + Phosphopantetheine  (cytosol)
   Genes: ern:BFV67_17590

10. [Acyl-carrier-protein] 4'-pantetheine-phosphohydrolase, EC 3.1.4.14
   H2O + ACP <-> apo-ACP + 2 H+ + Phosphopantetheine  (cytosol)
   Genes: ern:BFV67_04530

11. CoA:apo-[acyl-carrier-protein] pantetheinephosphotransferase, EC 2.7.8.-, 2.7.8.7
   apo-ACP + CoA <-> Adenosine 3-5-bisphosphate + ACP  (cytosol)
   Genes: orb:IPMB12_02670 or ahg:AHOG_18560 or eau:DI57_02570 or ern:BFV67_20765

12. ATP:pantothenate 4'-phosphotransferase, EC 2.7.1.33
   ATP + PAN <-> ADP + H+ + 4-phosphopantothenate  (cytosol)
   Genes: ern:BFV67_00945

13. (R)-4'-Phosphopantothenate:L-Cysteine Ligase, EC 6.3.2.5
   4-phosphopantothenate + CTP + L-Cysteine -> PPi + CMP + 2 H+ + (R)-4'-Phosphopantothenoyl-L-cysteine  (cytosol)
   Genes: ern:BFV67_00460

14. N-[(R)-4'-Phosphopantothenoyl]-L-cysteine carboxy-lyase, EC 4.1.1.36
   (R)-4'-Phosphopantothenoyl-L-cysteine + H+ -> CO2 + Phosphopantetheine  (cytosol)
   Genes: ern:BFV67_00460

15. ATP:pantothenate 4'-phosphotransferase, EC 2.7.1.33
   N-Pantothenoylcysteine + ATP <-> ADP + H+ + (R)-4'-Phosphopantothenoyl-L-cysteine  (cytosol)
   Genes: ern:BFV67_00945

Subsystem: Pantothenate and CoA biosynthesis